iECB_1328 (pascalaldo/bigg_models_data): tRNA charging
Organism: an organism or community that the file does not name
22 reactions and 23 genes.
The model file names no subsystems; reactions are grouped by the subsystem or pathway that their identifiers have in BiGG, VMH, KEGG or MetaCyc, so a group may be only a fragment of its pathway.

reaction | equation | compartment | EC | gene rule | PMID
ALATRS: Alanyl-tRNA synthetase | L-Alanine + ATP + tRNA(Ala) => L-Alanyl-tRNA(Ala) + AMP + Diphosphate | cytosol | 6.1.1.7 | ECB_02547 | -
ARGTRS: Arginyl-tRNA synthetase | L-Arginine + ATP + tRNA(Arg) => AMP + L-Arginyl-tRNA(Arg) + Diphosphate | cytosol | 6.1.1.19 | ECB_01847 | -
ASNTRS: Asparaginyl-tRNA synthetase | L-Asparagine + ATP + tRNA(Asn) => AMP + L-Asparaginyl-tRNA(Asn) + Diphosphate | cytosol | 6.1.1.22 | ECB_00934 | -
ASPTRS: Aspartyl-tRNA synthetase | L-Aspartate + ATP + tRNA(Asp) => AMP + L-Aspartyl-tRNA(Asp) + Diphosphate | cytosol | 6.1.1.12, 6.1.1.23 | ECB_01837 | -
CYSTRS: Cysteinyl-tRNA synthetase | ATP + L-Cysteine + tRNA(Cys) => AMP + L-Cysteinyl-tRNA(Cys) + Diphosphate | cytosol | 6.1.1.15, 6.1.1.16 | ECB_00476 | -
GLNTRS: Glutaminyl-tRNA synthetase | ATP + L-Glutamine + tRNA(Gln) => AMP + L-Glutaminyl-tRNA(Gln) + Diphosphate | cytosol | 6.1.1.18 | ECB_00637 | -
GLYTRS: Glycyl-tRNA synthetase | ATP + Glycine + tRNA(Gly) => AMP + Glycyl-tRNA(Gly) + Diphosphate | cytosol | 6.1.1.14 | ECB_03410 and ECB_03411 | -
HISTRS: Histidyl-tRNA synthetase | ATP + L-Histidine + tRNA(His) => AMP + L-Histidyl-tRNA(His) + Diphosphate | cytosol | 6.1.1.21 | ECB_02406 | -
ILETRS: Isoleucyl-tRNA synthetase | ATP + L-Isoleucine + tRNA(Ile) => AMP + L-Isoleucyl-tRNA(Ile) + Diphosphate | cytosol | 6.1.1.5 | ECB_00030 | -
LEUTRS: Leucyl-tRNA synthetase | ATP + L-Leucine + tRNA(Leu) => AMP + L-Leucyl-tRNA(Leu) + Diphosphate | cytosol | 6.1.1.4 | ECB_00611 | -
LYSTRS: Lysyl-tRNA synthetase | ATP + L-Lysine + tRNA(Lys) => AMP + L-Lysine-tRNA (Lys) + Diphosphate | cytosol | 6.1.1.6 | ECB_02722 | -
METTRS: Methionyl-tRNA synthetase | ATP + L-Methionine + tRNA(Met) => AMP + L-Methionyl-tRNA (Met) + Diphosphate | cytosol | 6.1.1.10 | ECB_02044 | -
FMETTRS: Methionyl-tRNA formyltransferase | 10-Formyltetrahydrofolate + L-Methionyl-tRNA (Met) => N-Formylmethionyl-tRNA + H+ + 5,6,7,8-Tetrahydrofolate | cytosol | 2.1.2.9 | ECB_03138 | -
PHETRS: Phenylalanyl-tRNA synthetase | ATP + L-Phenylalanine + tRNA(Phe) => AMP + L-Phenylalanyl-tRNA(Phe) + Diphosphate | cytosol | 6.1.1.20 | ECB_01682 and ECB_01683 | -
PROTRS: Prolyl-tRNA synthetase | ATP + L-Proline + tRNA(Pro) => AMP + Diphosphate + L-Prolyl-tRNA(Pro) | cytosol | 6.1.1.15 | ECB_00193 | -
SERTRS: Seryl-tRNA synthetase | ATP + L-Serine + tRNA(Ser) => AMP + Diphosphate + L-Seryl-tRNA(Ser) | cytosol | 6.1.1.11 | ECB_00897 | -
SERTRS2: Seryl-tRNA synthetase (selenocystein) | ATP + L-Serine + tRNA(SeCys) => AMP + Diphosphate + L-Seryl-tRNA(Sec) | cytosol | 6.1.1.11 | ECB_00897 | -
SELCYSS: selenocysteine synthase | Selenophosphate + L-Seryl-tRNA(Sec) => H+ + Phosphate + L-Selenocysteinyl-tRNA(Sec) | cytosol | 2.9.1.1 | ECB_03446 | -
THRTRS: Threonyl-tRNA synthetase | ATP + L-Threonine + tRNA(Thr) => AMP + Diphosphate + L-Threonyl-tRNA(Thr) | cytosol | 6.1.1.3 | ECB_01688 | -
TRPTRS: Tryptophanyl-tRNA synthetase | ATP + tRNA(Trp) + L-Tryptophan => AMP + Diphosphate + L-Tryptophanyl-tRNA(Trp) | cytosol | 6.1.1.2 | ECB_03236 | -
TYRTRS: tyrosyl-tRNA synthetase | ATP + tRNA(Tyr) + L-Tyrosine => AMP + Diphosphate + L-Tyrosyl-tRNA(Tyr) | cytosol | 6.1.1.1 | ECB_01607 | -
VALTRS: Valyl-tRNA synthetase | ATP + tRNA(Val) + L-Valine => AMP + Diphosphate + L-Valyl-tRNA(Val) | cytosol | 6.1.1.9 | ECB_04124 | -